De Novo Triacylglycerol Biosynthesis TG(19:0/i-21:0/i-18:0) (SMP0033537, PW034439)

Organism: Homo sapiens
Category: Metabolic

Description
A triglyceride (TG, triacylglycerol, TAG, or triacylglyceride) is an ester derived from glycerol and three fatty acids. Triglycerides are the main constituents of body fat in humans and other animals, as well as vegetable fat. They are also present in the blood to enable the bidirectional transference of adipose fat and blood glucose from the liver, and are a major component of human skin oils. (Wikipedia) De novo biosynthesis of triglycerides is also known as the phosphatidic acid pathway, and it is mainly associated with the liver and adipose tissue. All membrane-localized enzymes are coloured dark green in the image. First, dihydroxyacetone phosphate (or glycerone phosphate) from glycolysis is used by the cytosolic enzyme glycerol-3-phosphate dehydrogenase [NAD(+)] to synthesize sn-glycerol 3-phosphate. Second, the mitochondrial outer membrane enzyme glycerol-3-phosphate acyltransferase esterifies an acyl-group to the sn-1 position of sn-glycerol 3-phosphate to form 1-acyl-sn-glycerol 3-phosphate (lysophosphatidic acid or LPA). The next three steps are localized to the endoplasmic reticulum membrane. The enzyme 1-acyl-sn-glycerol-3-phosphate acyltransferase converts LPA into phosphatidic acid (1,2-diacyl-sn-glycerol 3-phosphate) by esterifying an acyl-group to the sn-2 position of the glycerol backbone. Next, magnesium-dependent phosphatidate phosphatase catalyzes the conversion of phosphatidic acid into diacylglycerol. Last, the enzyme diacylglycerol O-acyltransferase synthesizes triacylglycerol from diacylglycerol and a fatty acyl-CoA.

Steps
1. NADH + Dihydroxyacetone phosphate + Hydrogen Ion => NAD + Glycerol 3-phosphate; enzyme: Glycerol-3-phosphate dehydrogenase [NAD(+)], cytoplasmic (GPD1)
2. Nonadecanoyl-CoA + Glycerol 3-phosphate => Coenzyme A + LPA(19:0/0:0); enzyme: Glycerol-3-phosphate acyltransferase 1, mitochondrial (GPAM)
3. Isoheneicosanoyl-CoA + LPA(19:0/0:0) => Coenzyme A + PA(19:0/i-21:0); enzyme: 1-acyl-sn-glycerol-3-phosphate acyltransferase alpha (AGPAT1)
4. Water + PA(19:0/i-21:0) => DG(19:0/i-21:0/0:0) + Phosphate; enzyme: Phosphatidate phosphatase LPIN1 (LPIN1)
5. DG(19:0/i-21:0/0:0) + Isooctadecanoyl-CoA => Coenzyme A + TG(19:0/i-21:0/i-18:0); enzyme: Diacylglycerol O-acyltransferase 1 (DGAT1)

Linked pathways
Glycolysis via Dihydroxyacetone phosphate

Proteins
Glycerol-3-phosphate acyltransferase 1, mitochondrial (GPAM, Q9HCL2); Glycerol-3-phosphate dehydrogenase [NAD(+)], cytoplasmic (GPD1, P21695); 1-acyl-sn-glycerol-3-phosphate acyltransferase alpha (AGPAT1, Q99943); Diacylglycerol O-acyltransferase 1 (DGAT1, O75907); Phosphatidate phosphatase LPIN1 (LPIN1, Q14693)

Metabolites
Coenzyme A; DG(19:0/i-21:0/0:0); Dihydroxyacetone phosphate; Glycerol 3-phosphate; Hydrogen Ion; Isoheneicosanoyl-CoA; Isooctadecanoyl-CoA; LPA(19:0/0:0); NAD; NADH; Nonadecanoyl-CoA; PA(19:0/i-21:0); Phosphate; TG(19:0/i-21:0/i-18:0); Water

References
PMID 18238778, PMID 21873652, PMID 16214399, PMID 8944226, PMID 24549054, PMID 7772607, PMID 14702039, PMID 17974005